Cardiolipin Biosynthesis CL(a-13:0/i-16:0/i-17:0/a-25:0) (SMP0046747, PW047653)

Organism: Homo sapiens
Category: Disease

Reactions and transport
1. NADH + Dihydroxyacetone phosphate + Hydrogen Ion => NAD + Glycerol 3-phosphate; catalyst: Glycerol-3-phosphate dehydrogenase [NAD(+)], cytoplasmic (GPD1)
2. Anteisotridecanoyl-CoA + Glycerol 3-phosphate => Coenzyme A + LPA(a-13:0/0:0); catalyst: Glycerol-3-phosphate acyltransferase 1, mitochondrial (GPAM)
3. Isohexadecanoyl-CoA + LPA(a-13:0/0:0) => Coenzyme A + PA(a-13:0/i-16:0); catalyst: 1-acyl-sn-glycerol-3-phosphate acyltransferase epsilon (AGPAT5)
4. Cytidine triphosphate + PA(a-13:0/i-16:0) => CDP-DG(a-13:0/i-16:0) + Pyrophosphate; catalyst: Phosphatidate cytidylyltransferase 2 (CDS2); EC 2.7.7.41
5. CDP-DG(a-13:0/i-16:0) + Glycerol 3-phosphate => Cytidine monophosphate + PGP(a-13:0/i-16:0); catalyst: CDP-diacylglycerol--glycerol-3-phosphate 3-phosphatidyltransferase, mitochondrial (PGS1); EC 2.7.8.5
6. Water + PGP(a-13:0/i-16:0) => Phosphate + PG(a-13:0/i-16:0); catalyst: Phosphatidylglycerophosphatase and protein-tyrosine phosphatase 1 (PTPMT1)
7. CDP-DG(i-17:0/a-25:0) + PG(a-13:0/i-16:0) => Cytidine monophosphate + CL(a-13:0/i-16:0/i-17:0/a-25:0); catalyst: Cardiolipin synthase (CRLS1)

Linked pathways
Glycolysis via Dihydroxyacetone phosphate

Proteins
Phosphatidate cytidylyltransferase 2 (CDS2, O95674); Cardiolipin synthase (CRLS1, Q9UJA2); CDP-diacylglycerol--glycerol-3-phosphate 3-phosphatidyltransferase, mitochondrial (PGS1, Q32NB8); Glycerol-3-phosphate acyltransferase 1, mitochondrial (GPAM, Q9HCL2); Glycerol-3-phosphate dehydrogenase [NAD(+)], cytoplasmic (GPD1, P21695); Phosphatidylglycerophosphatase and protein-tyrosine phosphatase 1 (PTPMT1, Q8WUK0); 1-acyl-sn-glycerol-3-phosphate acyltransferase epsilon (AGPAT5, Q9NUQ2)

Metabolites
Anteisotridecanoyl-CoA; CDP-DG(a-13:0/i-16:0); CDP-DG(i-17:0/a-25:0); CL(a-13:0/i-16:0/i-17:0/a-25:0); Coenzyme A; Cytidine monophosphate; Cytidine triphosphate; Dihydroxyacetone phosphate; Glycerol 3-phosphate; Hydrogen Ion; Isohexadecanoyl-CoA; LPA(a-13:0/0:0); NAD; NADH; PA(a-13:0/i-16:0); PG(a-13:0/i-16:0); PGP(a-13:0/i-16:0); Phosphate; Pyrophosphate; Water

Summary
Cardiolipin (CL) is an important component of the inner mitochondrial membrane where it constitutes about 20% of the total lipid composition. It is essential for the optimal function of numerous enzymes that are involved in mitochondrial energy metabolism. (Wikipedia) Cardiolipin biosynthesis occurs mainly in the mitochondria, but there also exists an alternative synthesis route for CDP-diacylglycerol that takes place in the endoplasmic reticulum. This second route may supplement this pathway. All membrane-localized enzymes are coloured dark green in the image. First, dihydroxyacetone phosphate (or glycerone phosphate) from glycolysis is used by the cytosolic enzyme glycerol-3-phosphate dehydrogenase [NAD(+)] to synthesize sn-glycerol 3-phosphate. Second, the mitochondrial outer membrane enzyme glycerol-3-phosphate acyltransferase esterifies an acyl-group to the sn-1 position of sn-glycerol 3-phosphate to form 1-acyl-sn-glycerol 3-phosphate (lysophosphatidic acid or LPA). Third, the enzyme 1-acyl-sn-glycerol-3-phosphate acyltransferase converts LPA into phosphatidic acid (PA or 1,2-diacyl-sn-glycerol 3-phosphate) by esterifying an acyl-group to the sn-2 position of the glycerol backbone. PA is then transferred to the inner mitochondrial membrane to continue cardiolipin synthesis. Fourth, magnesium-dependent phosphatidate cytidylyltransferase catalyzes the conversion of PA into CDP-diacylglycerol. Fifth, CDP-diacylglycerol--glycerol-3-phosphate 3-phosphatidyltransferase synthesizes phosphatidylglycerophosphate (PGP). Sixth, phosphatidylglycerophosphatase and protein-tyrosine phosphatase dephosphorylates PGP to form phosphatidylglycerol (PG). Last, cardiolipin synthase catalyzes the synthesis of cardiolipin by transferring a phosphatidyl group from a second CDP-diacylglycerol to PG. It requires a divalent metal cation cofactor. Newly synthesized cardiolipins undergo remodeling, a process carried out by the enzyme tafazzin. A mutated tafazzin gene disrupts this post-synthetic remodeling and causes Barth syndrome (BTHS), an X-linked human disease (PMID: 16973164). BTHS patients seem to lack acyl specificity and consequently, many potential cardiolipin species can exist (PMID: 16226238).

References
PMID 16678169, PMID 21173190, PMID 22409430, PMID 18238778, PMID 16460752, PMID 24549054, PMID 7772607, PMID 14702039, PMID 17974005